One subsystem of SRR9219907.asm1 (Gibbons-Lab/2021_microbiome_course_data), a genome-scale metabolic model of an organism or community that the file does not name: 15 reactions and 28 genes.
The model file names no subsystems; reactions are grouped by the subsystem or pathway that their identifiers have in BiGG, VMH, KEGG or MetaCyc, so a group may be only a fragment of its pathway.

1. Glucose 6-phosphate dehydrogenase, EC 1.1.1.363, 1.1.1.49
   D-Glucose 6-phosphate + NADP+ ⇌ 6-phospho-D-glucono-1,5-lactone + H+ + NADPH  (cytosol)
   Genes: k141_355_110

2. 6-phosphogluconolactonase, EC 3.1.1.31
   6-phospho-D-glucono-1,5-lactone + H2O → 6-Phospho-D-gluconate + H+  (cytosol)
   Genes: k141_235_18 or k141_355_110 or k141_824_87 or k141_996_123

3. 6-phosphogluconate dehydratase, EC 4.2.1.12
   6-Phospho-D-gluconate → 2-Dehydro-3-deoxy-D-gluconate 6-phosphate + H2O  (cytosol)
   Genes: k141_166_17 or k141_355_111 or k141_716_7

4. 2-dehydro-3-deoxy-phosphogluconate aldolase, EC 4.1.2.14, 4.1.2.55
   2-Dehydro-3-deoxy-D-gluconate 6-phosphate → Glyceraldehyde 3-phosphate + Pyruvate  (cytosol)
   Genes: k141_355_112 or k141_996_99

5. Transaldolase, EC 2.2.1.2
   Glyceraldehyde 3-phosphate + Sedoheptulose 7-phosphate ⇌ D-Erythrose 4-phosphate + D-Fructose 6-phosphate  (cytosol)
   Genes: k141_1098_66 or k141_111_39 or k141_997_21

6. Sedoheptulose 1,7-bisphosphate D-glyceraldehyde-3-phosphate-lyase, EC 4.1.2.13
   Sedoheptulose 1,7-bisphosphate ⇌ Dihydroxyacetone phosphate + D-Erythrose 4-phosphate  (cytosol)
   Genes: k141_1035_34 or k141_162_102 or k141_785_63 or k141_818_9

7. Transketolase, EC 2.2.1.1
   D-Erythrose 4-phosphate + D-Xylulose 5-phosphate ⇌ D-Fructose 6-phosphate + Glyceraldehyde 3-phosphate  (cytosol)
   Genes: k141_111_40 or k141_785_78

8. Transketolase, EC 2.2.1.1
   Alpha-D-Ribose 5-phosphate + D-Xylulose 5-phosphate ⇌ Glyceraldehyde 3-phosphate + Sedoheptulose 7-phosphate  (cytosol)
   Genes: k141_111_40 or k141_785_78

9. Phosphofructokinase (s7p), EC 2.7.1.11
   ATP + Sedoheptulose 7-phosphate → ADP + H+ + Sedoheptulose 1,7-bisphosphate  (cytosol)
   Genes: k141_547_52

10. Sedoheptulose-bisphosphatase, EC 3.1.3.11, 3.1.3.37
   H2O + Sedoheptulose 1,7-bisphosphate → Phosphate + Sedoheptulose 7-phosphate  (cytosol)
   Genes: k141_547_43

11. Phosphogluconate dehydrogenase, EC 1.1.1.351, 1.1.1.44
   6-Phospho-D-gluconate + NADP+ → CO2 + NADPH + D-Ribulose 5-phosphate  (cytosol)
   Genes: k141_1035_92 or k141_818_23

12. Ribulose 5-phosphate 3-epimerase, EC 5.1.3.1
   D-Ribulose 5-phosphate ⇌ D-Xylulose 5-phosphate  (cytosol)
   Genes: k141_116_48 or k141_373_20 or k141_669_81

13. Ribose-5-phosphate isomerase, EC 5.3.1.6
   Alpha-D-Ribose 5-phosphate ⇌ D-Ribulose 5-phosphate  (cytosol)
   Genes: k141_669_86 or k141_785_50

14. Glucose 6 phosphate isomerase, EC 5.1.3.15, 5.3.1.9
   D-Glucose 6-phosphate ⇌ Beta D glucose 6 phosphate  (cytosol)
   Genes: k141_669_15

15. Beta-D-Glucose-6-phosphate NADP+ 1-oxoreductase, EC 1.1.1.363, 1.1.1.49
   Beta D glucose 6 phosphate + NADP+ → 6-phospho-D-glucono-1,5-lactone + H+ + NADPH  (cytosol)
   Genes: k141_355_110

Genes: k141_355_112, k141_996_99, k141_166_17, k141_355_111, k141_716_7, k141_1035_34, k141_162_102, k141_785_63, k141_818_9, k141_355_110, k141_669_15, k141_1035_92, k141_818_23, k141_547_52, k141_235_18, k141_824_87, k141_996_123, k141_116_48, k141_373_20, k141_669_81, k141_669_86, k141_785_50, k141_547_43, k141_1098_66, k141_111_39, k141_997_21, k141_111_40, k141_785_78

Subsystem: Pentose phosphate pathway